One subsystem of SRR9220595.asm1 (Gibbons-Lab/2021_microbiome_course_data), a genome-scale metabolic model of an organism or community that the file does not name: 25 reactions and 36 genes.
The model file names no subsystems; reactions are grouped by the subsystem or pathway that their identifiers have in BiGG, VMH, KEGG or MetaCyc, so a group may be only a fragment of its pathway.

reaction | equation | compartment | EC | gene rule | PMID
Aldehyde dehydrogenase  indole 3 acetaldehyde  NADP | H2O + Indole 3 acetaldehyde + NADP+ => 2 H+ + Indole 3 acetate + NADPH | cytosol | 1.2.1.5 | k141_106_17 or k141_376_6 | -
3-deoxy-D-arabino-heptulosonate 7-phosphate synthetase | D-Erythrose 4-phosphate + H2O + Phosphoenolpyruvate => 2-Dehydro-3-deoxy-D-arabino-heptonate 7-phosphate + Phosphate | cytosol | 2.5.1.54 | k141_220_145 or k141_537_3 or k141_745_171 | -
3-dehydroquinate synthase | 2-Dehydro-3-deoxy-D-arabino-heptonate 7-phosphate => 3-Dehydroquinate + Phosphate | cytosol | 4.2.3.4 | k141_200_51 or k141_467_115 | -
3-dehydroquinate dehydratase, irreversible | 3-Dehydroquinate => 3-Dehydroshikimate + H2O | cytosol | 4.2.1.10 | k141_467_115 or k141_537_10 or k141_745_183 | -
Shikimate dehydrogenase | 3-Dehydroshikimate + H+ + NADPH <=> NADP+ + Shikimate | cytosol | 1.1.1.25, 1.1.1.282 | k141_301_4 or k141_467_115 or k141_745_184 | -
Shikimate kinase | ATP + Shikimate => ADP + H+ + Shikimate 5-phosphate | cytosol | 2.7.1.71 | k141_161_16 or k141_200_51 or k141_200_52 or k141_467_115 | -
3-phosphoshikimate 1-carboxyvinyltransferase | Phosphoenolpyruvate + Shikimate 5-phosphate <=> 5-O-(1-Carboxyvinyl)-3-phosphoshikimate + Phosphate | cytosol | 2.5.1.19 | k141_467_115 | -
Chorismate synthase | 5-O-(1-Carboxyvinyl)-3-phosphoshikimate => Chorismate + Phosphate | cytosol | 4.2.3.5 | k141_219_123 | -
Anthranilate synthase | Chorismate + L-Glutamine => Anthranilate + L-Glutamate + H+ + Pyruvate | cytosol | 4.1.3.27 | k141_200_23 or k141_423_35 or k141_423_36 or (k141_200_23 and k141_423_36) or (k141_200_23 and k141_745_64) or (k141_40_5 and k141_423_36) or (k141_423_35 and k141_423_36) | -
Anthranilate phosphoribosyltransferase | Anthranilate + 5-Phospho-alpha-D-ribose 1-diphosphate => Diphosphate + N-(5-Phospho-D-ribosyl)anthranilate | cytosol | 2.4.2.18 | k141_423_35 or k141_423_36 | -
Phosphoribosylanthranilate isomerase (irreversible) | N-(5-Phospho-D-ribosyl)anthranilate => 1-(2-Carboxyphenylamino)-1-deoxy-D-ribulose 5-phosphate | cytosol | 5.3.1.24 | k141_40_4 or k141_423_34 | -
Indole-3-glycerol-phosphate synthase | 1-(2-Carboxyphenylamino)-1-deoxy-D-ribulose 5-phosphate + H+ => C'-(3-Indolyl)-glycerol 3-phosphate + CO2 + H2O | cytosol | 4.1.1.48 | k141_200_23 or k141_423_34 | -
Tryptophan synthase (indoleglycerol phosphate) | C'-(3-Indolyl)-glycerol 3-phosphate + L-Serine => Glyceraldehyde 3-phosphate + H2O + L-Tryptophan | cytosol | 4.2.1.20 | k141_423_32 or k141_423_33 or (k141_423_32 and k141_423_33) | -
Tryptophanase (L-tryptophan) | H2O + L-Tryptophan <=> Indole + Ammonium + Pyruvate | cytosol | 4.1.99.1 | k141_739_10 | -
Tryptophan synthase (indole) | Indole + L-Serine => H2O + L-Tryptophan | cytosol | 4.2.1.122, 4.2.1.20 | k141_423_33 or (k141_423_32 and k141_423_33) | -
Tryptophan synthase (indoleglycerol phosphate) | C'-(3-Indolyl)-glycerol 3-phosphate => Glyceraldehyde 3-phosphate + Indole | cytosol | 4.1.2.8, 4.2.1.20 | k141_423_32 or k141_423_33 or (k141_423_32 and k141_423_33) | -
Phenylalanine transaminase | 2-Oxoglutarate + L-Phenylalanine <=> L-Glutamate + Phenylpyruvate | cytosol | 2.6.1.1, 2.6.1.5, 2.6.1.57, 2.6.1.9 | k141_219_156 or k141_219_84 or k141_253_20 or k141_40_7 or k141_452_8 or k141_467_95 or k141_46_47 or k141_504_6 or k141_745_254 | -
Tyrosine transaminase | 2-Oxoglutarate + L-Tyrosine <=> 3-(4-Hydroxyphenyl)pyruvate + L-Glutamate | cytosol | 2.6.1.1, 2.6.1.5, 2.6.1.57, 2.6.1.9 | k141_219_156 or k141_219_84 or k141_253_20 or k141_40_7 or k141_452_8 or k141_467_95 or k141_46_47 or k141_504_6 or k141_745_254 | -
Tyrosine transaminase  irreversible | 3-(4-Hydroxyphenyl)pyruvate + L-Glutamate => 2-Oxoglutarate + L-Tyrosine | cytosol | 2.6.1.1, 2.6.1.5, 2.6.1.57, 2.6.1.9 | k141_253_20 or k141_46_47 | -
Chorismate mutase | Chorismate => Prephenate | cytosol | 5.4.99.5 | k141_537_4 or k141_537_5 | -
Prephenate dehydrogenase | NAD+ + Prephenate => 3-(4-Hydroxyphenyl)pyruvate + CO2 + NADH | cytosol | 1.3.1.12 | k141_537_4 | -
Prephenate dehydratase | H+ + Prephenate => CO2 + H2O + Phenylpyruvate | cytosol | 4.2.1.51, 4.2.1.91 | k141_537_5 | -
Quinate dehydrogenase | NAD+ + Quinate => 3-Dehydroquinate + H+ + NADH | cytosol | 1.1.1.24, 1.1.1.282 | k141_745_184 | -
Quinate dehydrogenase (NADP) | NADP+ + Quinate => 3-Dehydroquinate + H+ + NADPH | cytosol | - | k141_745_184 | -
Phospho-L-tyrosine phosphatase (periplasmic) | H2O + Phosphotyrosine => Phosphate + L-Tyrosine | periplasm | - | k141_46_49 | -

Subsystem: Tyrosine, Tryptophan, and Phenylalanine Metabolism